One subsystem of AGORA2 Salmonella enterica subsp enterica serovar Newport str CVM 19567, a genome-scale metabolic model of Salmonella enterica subsp enterica serovar Newport str CVM 19567, version 2.01: 8 reactions and 7 genes.

1. N-Acetyl-D-galactosaminyl-(N-acetylneuraminyl)-D-galactosyl-D-glucosylceramide Hydrolase
   N-Acetyl-D-galactosaminyl-1,4-beta-N-acetylneuraminyl-2,3-alpha-D- galactosyl-1,4-beta-D-glucosylceramide + H2O <-> N-acetylneuraminate + GA2  (cytosol)
   Genes: SEEN567_RS42300 or WP_000871555.1

2. (N-Acetylneuraminyl)-D-galactosyl-D-glucosylceramide hydrolase
   beta-D-Galactosyl-1,4-beta-D-glucosylceramide + N-acetylneuraminate <-> alpha-N-acetylneuraminosyl-(2->3)-beta-D-galactosyl-(1->4)-beta-D-glucosylceramide(1-) + H2O  (cytosol)
   Genes: WP_000871555.1 or SEEN567_RS42300

3. Sialidase, Cytosol (Neu2)
   N-acetylneuraminosyl-D-galactosyl-N-acetyl-D-galactosaminyl-(N-acetylneuraminosyl)-D-galactosyl-D-glucosylceramide dianion + H2O -> N-acetylneuraminate + ganglioside GM1  (cytosol)
   Genes: SEEN567_RS42300 or WP_000871555.1

4. Serine C-Palmitoyltransferase, EC 2.3.1.50
   H+ + Palmitoyl-CoA (n-C16:0CoA) + L-serine -> (2S)-1-hydroxy-3-oxooctadecan-2-aminium + CO2 + CoA  (cytosol)
   Genes: WP_000149714.1
   KEGG R01281; MetaNetX MNXR104347

5. S-Adenosyl-L-Methionine:Methylethanolamine Phosphate N-Methyltransferase, EC 2.1.1.103
   N-methylethanolaminium phosphate(1-) + S-Adenosyl-L-methionine <-> Phosphodimethylethanolamine + S-Adenosyl-L-homocysteine + 2 H+  (cytosol)
   Genes: WP_000138962.1
   KEGG R06868; MetaNetX MNXR105385

6. S-Adenosyl-L-Methionine:Phosphodimethylethanolamine N-Methyltransferase, EC 2.1.1.103
   Phosphodimethylethanolamine + S-Adenosyl-L-methionine <-> S-Adenosyl-L-homocysteine + choline phosphate(1-)  (cytosol)
   Genes: WP_000138962.1
   KEGG R06869; MetaNetX MNXR105386

7. Sphingomyelin Phosphodiesterase, EC 3.1.4.12
   H2O + sphingomyelin betaine -> choline phosphate(1-) + N-acylsphingosine + H+  (cytosol)
   Genes: WP_000589392.1 or SEEN567_RS24775

8. Sphingomyelin Synthase (Homo Sapiens)
   N-acylsphingosine + Phosphatidylcholine -> diglyceride + sphingomyelin betaine  (cytosol)
   Genes: WP_000458887.1
   MetaNetX MNXR104453

Subsystem: Sphingolipid metabolism